Cysteine Metabolism in an organism or community that the file does not name
Subsystem of ChargeInt (egreen18/LrGG_GEM), a genome-scale metabolic model of an organism or community that the file does not name. It holds 13 reactions and 10 genes.
The model file names no subsystems; reactions are grouped by the subsystem or pathway that their identifiers have in BiGG, VMH, KEGG or MetaCyc, so a group may be only a fragment of its pathway.

1. Alanyl aminopeptidase (cys-gly), EC 3.4.13.18
   H2O + Cys-Gly => L-Cysteine + Glycine  (cytosol)
   Genes: lcl_NC_013198_1_prot_WP_014569157_1_541 or lcl_NC_013198_1_prot_WP_014569595_1_1264
   Note: BioCyc: META:RXN-6622
BioPath Reaction: RXN00091
MetaNetX (MNX) Equation: MNXR718
RHEA: 28783;28784;28785;28786
KEGG Reaction: R00899

2. Cysteine synthase  Thiosulfate, EC 2.5.1.47, 2.5.1.49, 4.2.99.8
   O-Acetyl-L-serine + Thiosulfate + Reduced thioredoxin <=> H+ + Sulfite + L-Cysteine + Acetate + Oxidized thioredoxin  (cytosol)
   Genes: lcl_NC_013198_1_prot_WP_005684226_1_554

3. Cysteine Desulfhydrase, EC 4.4.1.8
   H2O + L-Cysteine => Ammonium + Pyruvate + Hydrogen sulfide  (cytosol)
   Genes: lcl_NC_013198_1_prot_WP_014569171_1_557
   Note: MetaNetX (MNX) Equation: MNXR82085

4. Cysteine synthase, EC 2.5.1.65
   O-Acetyl-L-serine + Hydrogen sulfide => H+ + L-Cysteine + Acetate  (cytosol)
   Genes: lcl_NC_013198_1_prot_WP_005684226_1_554
   Note: BioCyc: META:ACSERLY-RXN
BioPath Reaction: RXN00245
MetaNetX (MNX) Equation: MNXR30965
KEGG Reaction: R00897
RHEA: 14829;14830;14831;14832
UniPathway Reaction: UCR00897;UER00200

5. Cysteine desulfurase
   L-Cysteine => L-Alanine + Sulfur  (cytosol)
   Genes: lcl_NC_013198_1_prot_WP_014569595_1_1264
   Note: MetaNetX (MNX) Equation: MNXR82086

6. Cysteine synthase, EC 2.5.1.47, 2.5.1.65
   O-Acetyl-L-serine + Hydrogen sulfide => L-Cysteine + Acetate  (cytosol)
   Genes: lcl_NC_013198_1_prot_WP_005684226_1_554

7. Sulfite reductase  NADPH2, EC 1.8.1.2
   3 H2O + 3 NADP+ + Hydrogen sulfide <=> 5 H+ + 3 NADPH + Sulfite  (cytosol)
   Genes: lcl_NC_013198_1_prot_WP_005685786_1_1011
   Note: BioCyc: META:SULFITE-REDUCT-RXN
BioPath Reaction: RXN00531
MetaNetX (MNX) Equation: MNXR84247
KEGG Reaction: R00858
RHEA: 13801;13802;13803;13804
UniPathway Reaction: UCR00858;UER00207

8. Sulfate adenyltransferase, EC 2.7.7.4
   ATP + H2O + GTP + Sulfate => Phosphate + Diphosphate + GDP + Adenosine 5'-phosphosulfate  (cytosol)
   Genes: lcl_NC_013198_1_prot_WP_005685646_1_1304 or lcl_NC_013198_1_prot_WP_005692094_1_2430
   Note: MetaNetX (MNX) Equation: MNXR69878

9. Adenylyl-sulfate kinase, EC 2.7.1.25
   ATP + Adenosine 5'-phosphosulfate => ADP + H+ + 3'-Phosphoadenylyl sulfate  (cytosol)
   Genes: lcl_NC_013198_1_prot_WP_015765007_1_2005
   Note: BioCyc: META:ADENYLYLSULFKIN-RXN
BioPath Reaction: RXN01225
MetaNetX (MNX) Equation: MNXR513
KEGG Reaction: R00509
RHEA: 24152;24153;24154;24155
UniPathway Reaction: UCR00509;UER00205

10. Phosphoadenylyl-sulfate reductase (thioredoxin), EC 1.8.4.8
   3'-Phosphoadenylyl sulfate + Reduced thioredoxin => 2 H+ + Adenosine 3',5'-bisphosphate + Sulfite + Oxidized thioredoxin  (cytosol)
   Genes: lcl_NC_013198_1_prot_WP_005688226_1_306
   Note: BioCyc: META:1.8.4.8-RXN
KEGG Reaction: R02021
UniPathway Reaction: UCR02021;UER00206
MetaNetX (MNX) Equation: MNXR83571

11. 3',5'-bisphosphate nucleotidase, EC 3.1.3.7
   H2O + Adenosine 3',5'-bisphosphate => Phosphate + AMP  (cytosol)
   Note: RHEA: 10040;10041;10042;10043
BioCyc: META:325-BISPHOSPHATE-NUCLEOTIDASE-RXN
MetaNetX (MNX) Equation: MNXR965
KEGG Reaction: R00188

12. Serine O-acetyltransferase, EC 2.3.1.30
   Acetyl-CoA + L-Serine <=> CoA + O-Acetyl-L-serine  (cytosol)
   Genes: lcl_NC_013198_1_prot_WP_005685914_1_1463
   Note: BioCyc: META:SERINE-O-ACETTRAN-RXN
BioPath Reaction: RXN01325
MetaNetX (MNX) Equation: MNXR4808
KEGG Reaction: R00586
RHEA: 24560;24561;24562;24563
UniPathway Reaction: UCR00586;UER00199

13. O-acetyl-L-serine sulfhydrylase, EC 2.5.1.47
   O-Acetyl-L-serine + Thiosulfate => Acetate + S-Sulfo-L-cysteine  (cytosol)
   Genes: lcl_NC_013198_1_prot_WP_005684226_1_554
   Note: RHEA: 30891;30892;30893;30894
BioCyc: META:SULFOCYS-RXN
MetaNetX (MNX) Equation: MNXR1354
KEGG Reaction: R03132

Genes: lcl_NC_013198_1_prot_WP_015765007_1_2005, lcl_NC_013198_1_prot_WP_005684226_1_554, lcl_NC_013198_1_prot_WP_014569157_1_541, lcl_NC_013198_1_prot_WP_014569595_1_1264, lcl_NC_013198_1_prot_WP_014569171_1_557, lcl_NC_013198_1_prot_WP_005688226_1_306, lcl_NC_013198_1_prot_WP_005685646_1_1304, lcl_NC_013198_1_prot_WP_005692094_1_2430, lcl_NC_013198_1_prot_WP_005685914_1_1463, lcl_NC_013198_1_prot_WP_005685786_1_1011